# Pyruvate metabolism - Psychromonas sp. GE-S-Ul-11
KEGG pathway psys00620
Organism: Psychromonas sp. GE-S-Ul-11 (Prokaryotes > Bacteria > other Gammaproteobacteria > Psychromonas)
The steps and any description are KEGG's general ones. This genome's genes are matched to them by orthology.
Only part of this genome's gene assignments is listed here.
Class: Metabolism > Carbohydrate metabolism

Reactions
  Pyruvate + Thiamin diphosphate => 2-(alpha-Hydroxyethyl)thiamine diphosphate. Pyruvate + Thiamin diphosphate <=> 2-(alpha-Hydroxyethyl)thiamine diphosphate + CO2 (R00014, EC 1.2.4.1). Catalysed by pyruvate dehydrogenase E1 component: aceE (ACJ3XG_04465).
  2-(alpha-Hydroxyethyl)thiamine diphosphate + Enzyme N6-(lipoyl)lysine <=> [Dihydrolipoyllysine-residue acetyltransferase] S-acetyldihydrolipoyllysine + Thiamin diphosphate (R03270, EC 1.2.4.1). Catalysed by pyruvate dehydrogenase E1 component: aceE.
  Enzyme N6-(dihydrolipoyl)lysine <=> Enzyme N6-(lipoyl)lysine. Enzyme N6-(dihydrolipoyl)lysine + NAD+ <=> Enzyme N6-(lipoyl)lysine + NADH + H+ (R07618, EC 1.8.1.4). Catalysed by dihydrolipoyl dehydrogenase: lpdA (ACJ3XG_04455).
  Phosphoenolpyruvate => Pyruvate. ATP + Pyruvate <=> ADP + Phosphoenolpyruvate (R00200, EC 2.7.1.40). Catalysed by pyruvate kinase: pykF (ACJ3XG_04355), pyk (ACJ3XG_14645).
  Acetyl-CoA + Formate <=> Pyruvate. Acetyl-CoA + Formate <=> CoA + Pyruvate (R00212, EC 2.3.1.54). Catalysed by formate C-acetyltransferase: pflB (ACJ3XG_11095).
  Acetate <=> Acetyl adenylate. ATP + Acetate <=> Diphosphate + Acetyl adenylate (R00316, EC 6.2.1.1). Catalysed by acetyl-CoA synthetase: acs (ACJ3XG_09790).
  Acetyl adenylate <=> Acetyl-CoA. Acetyl adenylate + CoA <=> AMP + Acetyl-CoA (R00236, EC 6.2.1.1). Catalysed by acetyl-CoA synthetase: acs.
  Phosphoenolpyruvate => Pyruvate. Nucleoside triphosphate + Pyruvate <=> NDP + Phosphoenolpyruvate (R02320, EC 2.7.1.40). Catalysed by pyruvate kinase: pykF, pyk.
  Acetaldehyde <=> Acetyl-CoA. Acetaldehyde + CoA + NAD+ <=> Acetyl-CoA + NADH + H+ (R00228, EC 1.2.1.10). Catalysed by acetaldehyde dehydrogenase / alcohol dehydrogenase: adhE (ACJ3XG_11050).
  Ethanol <=> Acetaldehyde. Ethanol + NAD+ <=> Acetaldehyde + NADH + H+ (R00754, EC 1.1.1.1). Catalysed by acetaldehyde dehydrogenase / alcohol dehydrogenase: adhE.
